Nitrogen metabolism in Streptococcus suis BM407
Subsystem of 568814.3 (emmamglass/Bacterial_Pathogens_GENRE_Database), a genome-scale metabolic model of Streptococcus suis BM407. It holds 3 reactions and 7 genes.
The model file names no subsystems; reactions are grouped by the subsystem or pathway that their identifiers have in BiGG, VMH, KEGG or MetaCyc, so a group may be only a fragment of its pathway.
The model names genes by KEGG entries, such as ttk:TST_1061. These are probably homologs, not this organism's own genes.

reaction | equation | compartment | EC | gene rule | PMID
rxn01016_c: ATP:carbamate phosphotransferase | Carbamate + ATP <=> ADP + Carbamoylphosphate | cytosol | 2.7.2.2 | ttk:TST_1061 or ssb:SSUBM407_1096 or ssu:SSU05_0792 or haxi:HAALTHF_04080n or ssb:SSUBM407_1239 | -
rxn14250_c: ethylnitronate:oxygen 2-oxidoreductase (nitrite-forming) | Ethylnitronate + O2 + H+ + FMNH2 <=> Nitrite + H2O + FMN + Acetaldehyde | cytosol | 1.13.12.16 | amij:EQM06_11510 | -
rxn14028_c: ammonium-hydroxide:NADP+ oxidoreductase | 3 NADH + 4 H+ + Nitrite => NH4OH + H2O + 3 NAD | cytosol | 1.7.1.4 | vta:B1394 | -

Genes: ttk:TST_1061, ssb:SSUBM407_1096, ssu:SSU05_0792, haxi:HAALTHF_04080n, ssb:SSUBM407_1239, amij:EQM06_11510, vta:B1394